# Cardiolipin Biosynthesis CL(15:1(11Z)/15:1(9Z)/18:0/20:1(13Z)) (SMP0011125, PW011983)

Organism: Saccharomyces cerevisiae
Category: Metabolic

## Description
The biosynthesis of cardiolipin (CL) begins in the endoplasmic reticulum. Glycerone phosphate interacts with an NADPH resulting in the release of NADP and glycerol 3-phosphate. Glycerol 3-phosphate reacts with glycerol-3-phosphate O-acyltransferase resulting in the release of 1-acyl-sn-glycerol 3-phosphate (lysophosphatidic acid or LysoPA). The resulting compound reacts with an acyl-CoA via lysophosphatidate acyltransferase, resulting in the release of a phosphatidic acid (PA or 1,2-diacyl-sn-glycerol 3-phosphate). Phosphatidic acid is transported to the mitochondrial outer membrane. Once in, it gets transported into the mitochondrial inner membrane. The phosphatidic acid reacts with cytidine triphosphate through a phosphatidate cytidyltransferase resulting in the release of a CDP-diacylglycerol (CDP-DG). The resulting compound reacts with a glycerol 3-phosphate through a CDP-diacylglycerol-glycerol-3-phosphate 3-phosphatidyltransferase resulting in the release of cytidine monophosphate and phosphatidylglycerophosphate (PGP). PGP reacts with phosphatidylglycerophosphatase GEP4 resulting in the release of phosphatidylglycerol (PG). PG reacts with a CDP-DG through a cardiolipin synthase resulting in the release of CL and cytidine monophosphate. Cardiolipin remodelling begins with the removal of an acyl chain to form 1-monolysocardiolipin (1-MLCL) via the lipase Cld1p. This is followed by the enzyme Taz1p transferring an acyl chain from a phospholipid (e.g. phosphatidylcholine) to reform cardiolipin.

## Reactions
1. Hydrogen Ion + Glycerone phosphate + NADPH => NADP + Glycerol 3-phosphate
2. (2E)-Hexadecenoyl-CoA + Glycerol 3-phosphate => Coenzyme A + 1-palmitoylglycerol 3-phosphate; catalysed by Glycerol-3-phosphate O-acyltransferase (GPT2, SCT1)
3. Palmityl-CoA + 1-palmitoylglycerol 3-phosphate => Coenzyme A + PA(15:1(11Z)/15:1(9Z)); catalysed by oleoyl-CoA: lysophosphatidate acyltransferase (LOA1, ALE1, TGL4, SLC1, TGL5)
4. Transport: PA(15:1(11Z)/15:1(9Z)) [Endoplasmic Reticulum] => PA(15:1(11Z)/15:1(9Z)) [Mitochondrial Outer Membrane]; transporter: ERMES COMPLEX (MMM1, MDM12, MDM10, MDM34)
5. Transport: PA(15:1(11Z)/15:1(9Z)) [Mitochondrial Outer Membrane] => PA(15:1(11Z)/15:1(9Z)) [Inner Membrane]; transporter: Ups1/Mdm35p heterodimer (UPS1, MDM35)
6. Cytidine triphosphate + PA(15:1(11Z)/15:1(9Z)) + Hydrogen Ion => CDP-DG(15:1(11Z)/15:1(9Z)) + Pyrophosphate; catalysed by Phosphatidate cytidylyltransferase (CDS1, TAM41); EC 2.7.7.41
7. CDP-DG(15:1(11Z)/15:1(9Z)) + Glycerol 3-phosphate => Cytidine monophosphate + Hydrogen Ion + PGP(15:1(11Z)/15:1(9Z)); catalysed by CDP-diacylglycerol--glycerol-3-phosphate 3-phosphatidyltransferase (PGS1); EC 2.7.8.5
8. Water + PGP(15:1(11Z)/15:1(9Z)) => PG(15:1(11Z)/15:1(9Z)) + Phosphate; catalysed by Phosphatidylglycerophosphatase GEP4, mitochondrial (GEP4); EC 3.1.3.27
9. PG(15:1(11Z)/15:1(9Z)) + CDP-DG(18:0/20:1(13Z)) => Cytidine monophosphate + Hydrogen Ion + CL(15:1(11Z)/15:1(9Z)/18:0/20:1(13Z)); catalysed by Cardiolipin synthase (CMP-forming) (CRD1); EC 2.7.8.41
10. CL(15:1(11Z)/15:1(9Z)/18:0/20:1(13Z)) => CL(15:1(11Z)/15:1(9Z)/18:0/20:1(13Z)) (the change is not specified)
11. CL(15:1(11Z)/15:1(9Z)/18:0/20:1(13Z)) => 1-MLCL(0:0/16:0/16:0/16:0); catalysed by lipase Cldp1 (CENPK1137D_3078)
12. 1-MLCL(0:0/16:0/16:0/16:0) => 2-MLCL(16:0/16:0/16:0/0:0)
13. 2-MLCL(16:0/16:0/16:0/0:0) => 2-MLCL(16:0/16:0/16:0/0:0) (the change is not specified)
14. 2-MLCL(16:0/16:0/16:0/0:0) => CL(15:1(11Z)/15:1(9Z)/18:0/20:1(13Z)); catalysed by transacylase Taz1p (CENPK1137D_1833)

## Proteins
Glycerol-3-phosphate O-acyltransferase 2 (GPT2, P36148); Glycerol-3-phosphate O-acyltransferase 1 (SCT1, P32784); acyl-CoA:lyso-phospholipid acyltransferase (ALE1, Q08548); Probable 1-acyl-sn-glycerol-3-phosphate acyltransferase (SLC1, P33333); Lipase 4 (TGL4, P36165); Lysophosphatidic acid:oleoyl-CoA acyltransferase 1 (LOA1, Q06508); Lipase 5 (TGL5, Q12043); CDP-diacylglycerol--glycerol-3-phosphate 3-phosphatidyltransferase (PGS1, P25578); Phosphatidate cytidylyltransferase, mitochondrial (TAM41, P53230); Phosphatidylglycerophosphatase GEP4, mitochondrial (GEP4, P38812); Protein UPS1, mitochondrial (UPS1, Q05776); Mitochondrial distribution and morphology protein 34 (MDM34, P53083); Phosphatidate cytidylyltransferase (CDS1, P38221); Mitochondrial distribution and morphology protein 35 (MDM35, O60200); Maintenance of mitochondrial morphology protein 1 (MMM1, P41800); Mitochondrial distribution and morphology protein 10 (MDM10, P18409); Mitochondrial distribution and morphology protein 12 (MDM12, Q92328); Cardiolipin synthase (CMP-forming) (CRD1, Q07560); lipase Cldp1 (CENPK1137D_3078, N1P9W4); transacylase Taz1p (CENPK1137D_1833, N1NWI7)

## Metabolites
(2E)-Hexadecenoyl-CoA; 1-MLCL(0:0/16:0/16:0/16:0); 1-palmitoylglycerol 3-phosphate; 2-MLCL(16:0/16:0/16:0/0:0); CDP-DG(15:1(11Z)/15:1(9Z)); CDP-DG(18:0/20:1(13Z)); CL(15:1(11Z)/15:1(9Z)/18:0/20:1(13Z)); Coenzyme A; Cytidine monophosphate; Cytidine triphosphate; Glycerol 3-phosphate; Glycerone phosphate; Hydrogen Ion; NADP; NADPH; PA(15:1(11Z)/15:1(9Z)); PG(15:1(11Z)/15:1(9Z)); PGP(15:1(11Z)/15:1(9Z)); Palmityl-CoA; Phosphate; Pyrophosphate; Water